AGORA2 Helicobacter pylori Hp H 11: Cholesterol metabolism
Organism: Helicobacter pylori Hp H 11
4 reactions and 3 genes.
Reactions are grouped by the subsystem they have in other AGORA2 strains.

- Dimethylallyl diphosphate + Isopentenyl diphosphate → Geranyl diphosphate + Diphosphate in the cytoplasm. Dimethylallyltranstransferase (EC 2.5.1.1), encoded by unknown genes and AYS41_RS05435.
- Geranyl diphosphate + Isopentenyl diphosphate → Farnesyl diphosphate + Diphosphate in the cytoplasm. Geranyltranstransferase (EC 2.5.1.10), encoded by (unknown gene and AYS41_RS05435 and unknown genes or AYS41_RS05435.
- Farnesyl diphosphate + Isopentenyl diphosphate → Diphosphate + trans,trans,cis-Geranylgeranyl diphosphate in the cytoplasm. Farnesyltranstransferase (Trans, Trans, Cis-Geranylgeranyl Diphosphate-Generating) (EC 2.5.1.-), encoded by AYS41_RS07020.
- H+ + NADH + O2 + squalene → (S)-2,3-epoxysqualene + H2O + NAD+ in the cytoplasm. Squalene epoxidase (nad[c]), encoded by sodB [WP_000494623.1].